Pathway: Nucleotide metabolism - Pseudorhizobium flavum
KEGG pathway rfv01232
Organism: Pseudorhizobium flavum (Prokaryotes > Bacteria > Alphaproteobacteria > Pseudorhizobium)
Projected from a reference pathway through KEGG orthologs, so not all of it need apply to this organism.
Only part of this genome's gene assignments is listed here.
Class: Pathway map

## Guanine ribonucleotide biosynthesis, IMP => GDP,GTP (module M00050, complete in this genome)
(1) IMP => Xanthosine 5'-phosphate. IMP + NAD+ + H2O <=> Xanthosine 5'-phosphate + NADH + H+ (R01130, EC 1.1.1.205). Catalysed by IMP dehydrogenase: RFYW14_00681.
(2) Xanthosine 5'-phosphate => GMP. ATP + Xanthosine 5'-phosphate + Ammonia <=> AMP + Diphosphate + GMP (R01230, EC 6.3.5.2). Catalysed by GMP synthase (glutamine-hydrolysing): RFYW14_00234, RFYW14_03403. Alternatively: ATP + Xanthosine 5'-phosphate + L-Glutamine + H2O <=> AMP + Diphosphate + GMP + L-Glutamate (R01231, EC 6.3.5.2). Catalysed by GMP synthase (glutamine-hydrolysing): RFYW14_00234, RFYW14_03403.
(3) GMP <=> GDP. ATP + GMP <=> ADP + GDP (R00332, EC 2.7.4.8). Catalysed by guanylate kinase: RFYW14_01298.
(4) GDP <=> GTP. ATP + GDP <=> ADP + GTP (R00330, EC 2.7.4.6). Catalysed by nucleoside-diphosphate kinase: RFYW14_01313.

## Pyrimidine ribonucleotide biosynthesis, UMP => UDP/UTP,CDP/CTP (module M00052, complete in this genome)
(1) UMP <=> UDP. ATP + UMP <=> ADP + UDP (R00158, EC 2.7.4.22). Catalysed by uridylate kinase: RFYW14_01658.
(2) UDP <=> UTP. ATP + UDP <=> ADP + UTP (R00156, EC 2.7.4.6). Catalysed by nucleoside-diphosphate kinase: RFYW14_01313.
(3) UTP => CTP. ATP + UTP + Ammonia <=> ADP + Orthophosphate + CTP (R00571, EC 6.3.4.2). Catalysed by CTP synthase: pyrG (RFYW14_01819). Alternatively: ATP + UTP + L-Glutamine + H2O <=> ADP + Orthophosphate + CTP + L-Glutamate (R00573, EC 6.3.4.2). Catalysed by CTP synthase: pyrG.
(4) CTP <=> CDP. ATP + CDP <=> ADP + CTP (R00570, EC 2.7.4.6). Catalysed by nucleoside-diphosphate kinase: RFYW14_01313.

## Adenine ribonucleotide degradation, AMP => Urate (module M00958, complete in this genome)
(1) AMP => IMP. Reaction R00181.
(2) IMP => Inosine. IMP + H2O <=> Inosine + Orthophosphate (R01126, EC 3.1.3.5). Catalysed by 5'/3'-nucleotidase: RFYW14_01639; 5'-nucleotidase / UDP-sugar diphosphatase: RFYW14_02815.
(3) From the substrate of step 1: AMP => Adenosine. AMP + H2O <=> Adenosine + Orthophosphate (R00183, EC 3.1.3.5). Catalysed by 5'/3'-nucleotidase: RFYW14_01639; 5'-nucleotidase / UDP-sugar diphosphatase: RFYW14_02815.
(4) Adenosine => Inosine. Adenosine + H2O <=> Inosine + Ammonia (R01560, EC 3.5.4.4). Catalysed by adenosine deaminase: RFYW14_00131; purine-nucleoside/S-methyl-5'-thioadenosine phosphorylase / adenosine deaminase: RFYW14_02359.
(5) Inosine <=> Hypoxanthine. Inosine + Orthophosphate <=> Hypoxanthine + alpha-D-Ribose 1-phosphate (R01863, EC 2.4.2.1). Catalysed by purine-nucleoside phosphorylase: RFYW14_00126; purine-nucleoside/S-methyl-5'-thioadenosine phosphorylase / adenosine deaminase: RFYW14_02359.
(6) Hypoxanthine => Xanthine. Hypoxanthine + NAD+ + H2O <=> Xanthine + NADH + H+ (R01768, EC 1.17.1.4). Catalysed by xanthine dehydrogenase YagR molybdenum-binding subunit: RFYW14_01072; xanthine dehydrogenase YagS FAD-binding subunit: RFYW14_01073; xanthine dehydrogenase small subunit: RFYW14_02493; xanthine dehydrogenase large subunit: RFYW14_02494; xanthine dehydrogenase YagT iron-sulfur-binding subunit: RFYW14_01074.
(7) Xanthine => Urate. Xanthine + NAD+ + H2O <=> Urate + NADH + H+ (R02103, EC 1.17.1.4). Catalysed by xanthine dehydrogenase YagR molybdenum-binding subunit: RFYW14_01072; xanthine dehydrogenase YagS FAD-binding subunit: RFYW14_01073; xanthine dehydrogenase small subunit: RFYW14_02493; xanthine dehydrogenase large subunit: RFYW14_02494; xanthine dehydrogenase YagT iron-sulfur-binding subunit: RFYW14_01074.

## Adenine ribonucleotide biosynthesis, IMP => ADP,ATP (module M00049, complete in this genome)
(1) IMP => N6-(1,2-Dicarboxyethyl)-AMP. GTP + IMP + L-Aspartate <=> GDP + Orthophosphate + N6-(1,2-Dicarboxyethyl)-AMP (R01135, EC 6.3.4.4). Catalysed by adenylosuccinate synthase: RFYW14_02615.
(2) N6-(1,2-Dicarboxyethyl)-AMP => AMP. N6-(1,2-Dicarboxyethyl)-AMP <=> Fumarate + AMP (R01083, EC 4.3.2.2). Catalysed by adenylosuccinate lyase: purB (RFYW14_01951).
(3) AMP <=> ADP. ATP + AMP <=> 2 ADP (R00127, EC 2.7.4.3). Catalysed by adenylate kinase: RFYW14_01559.
(4) ADP <=> ATP. ATP + NDP <=> ADP + Nucleoside triphosphate (R00331, EC 2.7.4.6). Catalysed by nucleoside-diphosphate kinase: RFYW14_01313.

## Guanine ribonucleotide degradation, GMP => Urate (module M00959, complete in this genome)
(1) GMP => Guanosine. GMP + H2O <=> Guanosine + Orthophosphate (R01227, EC 3.1.3.5). Catalysed by 5'/3'-nucleotidase: RFYW14_01639; 5'-nucleotidase / UDP-sugar diphosphatase: RFYW14_02815.
(2) Guanosine <=> Guanine. Guanosine + Orthophosphate <=> Guanine + alpha-D-Ribose 1-phosphate (R02147, EC 2.4.2.1). Catalysed by purine-nucleoside phosphorylase: RFYW14_00126; purine-nucleoside/S-methyl-5'-thioadenosine phosphorylase / adenosine deaminase: RFYW14_02359.
(3) Guanine => Xanthine. Guanine + H2O <=> Xanthine + Ammonia (R01676, EC 3.5.4.3). Catalysed by guanine deaminase: RFYW14_02503.
(4) Xanthine => Urate. Reaction R02103 (RFYW14_01072, RFYW14_01073, RFYW14_02493, RFYW14_02494, RFYW14_01074), as in step 7 of module M00958.

## Deoxyribonucleotide biosynthesis, ADP/GDP/CDP/UDP => dATP/dGTP/dCTP/dUTP (module M00053, partly present)
(1) ADP => dADP. dADP + Thioredoxin disulfide + H2O <=> Thioredoxin + ADP (R02017, EC 1.17.4.1). Catalysed by ribonucleoside-diphosphate reductase alpha chain: RFYW14_01580.
(2) dADP <=> dATP. ATP + dADP <=> ADP + dATP (R01137, EC 2.7.4.6). Catalysed by nucleoside-diphosphate kinase: RFYW14_01313.
(3) New starting compound: GDP => dGDP. dGDP + Thioredoxin disulfide + H2O <=> GDP + Thioredoxin (R02019, EC 1.17.4.1). Catalysed by ribonucleoside-diphosphate reductase alpha chain: RFYW14_01580.
(4) dGDP <=> dGTP. ATP + dGDP <=> ADP + dGTP (R01857, EC 2.7.4.6). Catalysed by nucleoside-diphosphate kinase: RFYW14_01313.
(5) New starting compound: CDP => dCDP. dCDP + Thioredoxin disulfide + H2O <=> Thioredoxin + CDP (R02024, EC 1.17.4.1). Catalysed by ribonucleoside-diphosphate reductase alpha chain: RFYW14_01580.
(6) dCDP <=> dCTP. ATP + dCDP <=> ADP + dCTP (R02326, EC 2.7.4.6). Catalysed by nucleoside-diphosphate kinase: RFYW14_01313.
(7) New starting compound: UDP <=> dUDP. dUDP + Thioredoxin disulfide + H2O <=> Thioredoxin + UDP (R02018, EC 1.17.4.1). Catalysed by ribonucleoside-diphosphate reductase alpha chain: RFYW14_01580.
(8) dUDP <=> dUTP. ATP + dUDP <=> ADP + dUTP (R02331, EC 2.7.4.6). Catalysed by nucleoside-diphosphate kinase: RFYW14_01313.

## Pyrimidine deoxyribonucleotide biosynthesis, UDP => dTTP (module M00938, partly present)
(1) UDP <=> dUDP. Reaction R02018 (RFYW14_01580), as in step 7 of module M00053.
(2) dUDP <=> dUTP. Reaction R02331 (RFYW14_01313), as in step 8 of module M00053.
(3) dUTP => dUMP. dUTP + H2O <=> dUMP + Diphosphate (R02100, EC 3.6.1.23). Catalysed by dUTP diphosphatase: RFYW14_00264.
(4) dUMP => dTMP. dUMP + 5,10-Methylenetetrahydrofolate <=> Dihydrofolate + dTMP (R02101, EC 2.1.1.45). Catalysed by thymidylate synthase: RFYW14_02184.
(5) dTMP => dTDP. ATP + dTMP <=> ADP + dTDP (R02094, EC 2.7.4.9). Catalysed by dTMP kinase: RFYW14_01843.
(6) dTDP <=> dTTP. ATP + dTDP <=> ADP + dTTP (R02093, EC 2.7.4.6). Catalysed by nucleoside-diphosphate kinase: RFYW14_01313.

## Further reactions
  AMP => Adenine. AMP + H2O <=> Adenine + D-Ribose 5-phosphate (R00182, EC 3.2.2.4). Catalysed by AMP nucleosidase: RFYW14_01143.
  Adenine <=> AMP. AMP + Diphosphate <=> Adenine + 5-Phospho-alpha-D-ribose 1-diphosphate (R00190, EC 2.4.2.7). Catalysed by adenine phosphoribosyltransferase: RFYW14_02376.
  Adenine => Hypoxanthine. Adenine + H2O <=> Hypoxanthine + Ammonia (R01244, EC 3.5.4.2). Catalysed by adenine deaminase: RFYW14_02445.
  Hypoxanthine => IMP. IMP + Diphosphate <=> Hypoxanthine + 5-Phospho-alpha-D-ribose 1-diphosphate (R01132, EC 2.4.2.8). Catalysed by hypoxanthine phosphoribosyltransferase: RFYW14_03314.
  dGTP => Deoxyguanosine. dGTP + H2O <=> Deoxyguanosine + Triphosphate (R01856, EC 3.1.5.1). Catalysed by dGTPase: RFYW14_01628.
  dGMP => Deoxyguanosine. dGMP + H2O <=> Deoxyguanosine + Orthophosphate (R01968, EC 3.1.3.5, 3.1.3.89). Catalysed by 5'/3'-nucleotidase: RFYW14_01639; 5'-nucleotidase: RFYW14_01246; 5'-nucleotidase / UDP-sugar diphosphatase: RFYW14_02815.
  Deoxyguanosine <=> Guanine. Deoxyguanosine + Orthophosphate <=> Guanine + 2-Deoxy-D-ribose 1-phosphate (R01969, EC 2.4.2.1). Catalysed by purine-nucleoside phosphorylase: RFYW14_00126.
  Guanine => GMP. GMP + Diphosphate <=> Guanine + 5-Phospho-alpha-D-ribose 1-diphosphate (R01229, EC 2.4.2.22, 2.4.2.8). Catalysed by hypoxanthine phosphoribosyltransferase: RFYW14_03314; xanthine phosphoribosyltransferase: RFYW14_01581.
  dGMP <=> dGDP. ATP + dGMP <=> ADP + dGDP (R02090, EC 2.7.4.8). Catalysed by guanylate kinase: RFYW14_01298.
  Uracil => UMP. UMP + Diphosphate <=> Uracil + 5-Phospho-alpha-D-ribose 1-diphosphate (R00966, EC 2.4.2.9). Catalysed by uracil phosphoribosyltransferase: RFYW14_00130.
  UMP => Uridine. UMP + H2O <=> Uridine + Orthophosphate (R00963, EC 3.1.3.5). Catalysed by 5'/3'-nucleotidase: RFYW14_01639; 5'-nucleotidase / UDP-sugar diphosphatase: RFYW14_02815.
  CMP => Cytidine. CMP + H2O <=> Cytidine + Orthophosphate (R00511, EC 3.1.3.5). Catalysed by 5'/3'-nucleotidase: RFYW14_01639; 5'-nucleotidase / UDP-sugar diphosphatase: RFYW14_02815.
  CMP <=> CDP. ATP + CMP <=> ADP + CDP (R00512, EC 2.7.4.25). Catalysed by CMP/dCMP kinase: RFYW14_00043.
  Cytidine => Uridine. Cytidine + H2O <=> Uridine + Ammonia (R01878, EC 3.5.4.5). Catalysed by cytidine deaminase: RFYW14_00125.
  dUMP => dUDP. ATP + dUMP <=> ADP + dUDP (R02098, EC 2.7.4.9). Catalysed by dTMP kinase: RFYW14_01843.
  dUMP => Deoxyuridine. dUMP + H2O <=> Deoxyuridine + Orthophosphate (R02102, EC 3.1.3.5, 3.1.3.89). Catalysed by 5'/3'-nucleotidase: RFYW14_01639; 5'-nucleotidase: RFYW14_01246; 5'-nucleotidase / UDP-sugar diphosphatase: RFYW14_02815.
  Deoxyuridine => dUMP. ATP + Deoxyuridine <=> ADP + dUMP (R02099, EC 2.7.1.21). Catalysed by thymidine kinase: RFYW14_02429.
  dCMP => Deoxycytidine. dCMP + H2O <=> Deoxycytidine + Orthophosphate (R01664, EC 3.1.3.5, 3.1.3.89). Catalysed by 5'/3'-nucleotidase: RFYW14_01639; 5'-nucleotidase: RFYW14_01246; 5'-nucleotidase / UDP-sugar diphosphatase: RFYW14_02815.
  dCMP <=> dCDP. ATP + dCMP <=> ADP + dCDP (R01665, EC 2.7.4.25). Catalysed by CMP/dCMP kinase: RFYW14_00043.
  Deoxycytidine => Deoxyuridine. Deoxycytidine + H2O <=> Deoxyuridine + Ammonia (R02485, EC 3.5.4.5). Catalysed by cytidine deaminase: RFYW14_00125.
  dCTP => dUTP. dCTP + H2O <=> dUTP + Ammonia (R02325, EC 3.5.4.13). Catalysed by dCTP deaminase: RFYW14_00364.
  dTMP => Thymidine. dTMP + H2O <=> Thymidine + Orthophosphate (R01569, EC 3.1.3.5, 3.1.3.89). Catalysed by 5'/3'-nucleotidase: RFYW14_01639; 5'-nucleotidase: RFYW14_01246; 5'-nucleotidase / UDP-sugar diphosphatase: RFYW14_02815.
  Thymidine => dTMP. ATP + Thymidine <=> ADP + dTMP (R01567, EC 2.7.1.21). Catalysed by thymidine kinase: RFYW14_02429.
  Thymidine <=> Thymine. Thymidine + Orthophosphate <=> Thymine + 2-Deoxy-D-ribose 1-phosphate (R01570, EC 2.4.2.4). Catalysed by thymidine phosphorylase: RFYW14_00128, RFYW14_04366.
  dTTP => dTMP. dTTP + H2O <=> dTMP + Diphosphate (R11323, EC 3.6.1.9). Catalysed by nucleoside triphosphate diphosphatase: RFYW14_01699.
  Adenosine <=> Adenine. Adenosine + Orthophosphate <=> Adenine + alpha-D-Ribose 1-phosphate (R01561, EC 2.4.2.1). Catalysed by purine-nucleoside phosphorylase: RFYW14_00126; purine-nucleoside/S-methyl-5'-thioadenosine phosphorylase / adenosine deaminase: RFYW14_02359.
  Xanthine => Xanthosine 5'-phosphate. Xanthosine 5'-phosphate + Diphosphate <=> Xanthine + 5-Phospho-alpha-D-ribose 1-diphosphate (R02142, EC 2.4.2.22, 2.4.2.8). Catalysed by hypoxanthine phosphoribosyltransferase: RFYW14_03314; xanthine phosphoribosyltransferase: RFYW14_01581.
  Xanthosine 5'-phosphate => Xanthosine. Xanthosine 5'-phosphate + H2O <=> Xanthosine + Orthophosphate (R02719, EC 3.1.3.5). Catalysed by 5'/3'-nucleotidase: RFYW14_01639; 5'-nucleotidase / UDP-sugar diphosphatase: RFYW14_02815.
  Xanthosine <=> Xanthine. Xanthosine + Orthophosphate <=> Xanthine + alpha-D-Ribose 1-phosphate (R02297, EC 2.4.2.1). Catalysed by purine-nucleoside phosphorylase: RFYW14_00126.
  ATP => AMP. ATP + H2O <=> AMP + Diphosphate (R00087, EC 3.6.1.9). Catalysed by nucleoside triphosphate diphosphatase: RFYW14_01699.
  GTP => GMP. GTP + H2O <=> GMP + Diphosphate (R00426, EC 3.6.1.9). Catalysed by nucleoside triphosphate diphosphatase: RFYW14_01699.
  UTP => UMP. UTP + H2O <=> UMP + Diphosphate (R00662, EC 3.6.1.9). Catalysed by nucleoside triphosphate diphosphatase: RFYW14_01699.
  CTP => CMP. CTP + H2O <=> CMP + Diphosphate (R00515, EC 3.6.1.9). Catalysed by nucleoside triphosphate diphosphatase: RFYW14_01699.
  XTP => Xanthosine 5'-phosphate. XTP + H2O <=> Xanthosine 5'-phosphate + Diphosphate (R02720, EC 3.6.1.66). Catalysed by XTP/dITP diphosphohydrolase: RFYW14_00282.
  dIDP <=> dITP. ATP + dIDP <=> ADP + dITP (R03530, EC 2.7.4.6). Catalysed by nucleoside-diphosphate kinase: RFYW14_01313.
  dITP => 2'-Deoxyinosine 5'-phosphate. dITP + H2O <=> 2'-Deoxyinosine 5'-phosphate + Diphosphate (R03531, EC 3.6.1.66). Catalysed by XTP/dITP diphosphohydrolase: RFYW14_00282.
  2'-Deoxyinosine 5'-phosphate => Deoxyinosine. 2'-Deoxyinosine 5'-phosphate + H2O <=> Deoxyinosine + Orthophosphate (R12958, EC 3.1.3.5, 3.1.3.89). Catalysed by 5'/3'-nucleotidase: RFYW14_01639; 5'-nucleotidase: RFYW14_01246; 5'-nucleotidase / UDP-sugar diphosphatase: RFYW14_02815.
  Deoxyinosine <=> Hypoxanthine. Deoxyinosine + Orthophosphate <=> Hypoxanthine + 2-Deoxy-D-ribose 1-phosphate (R02748, EC 2.4.2.1). Catalysed by purine-nucleoside phosphorylase: RFYW14_00126.
  IDP <=> ITP. ATP + IDP <=> ADP + ITP (R00722, EC 2.7.4.6). Catalysed by nucleoside-diphosphate kinase: RFYW14_01313.
  dAMP <=> dADP. ATP + dAMP <=> ADP + dADP (R01547, EC 2.7.4.3). Catalysed by adenylate kinase: RFYW14_01559.
  dAMP => Deoxyadenosine. dAMP + H2O <=> Deoxyadenosine + Orthophosphate (R02088, EC 3.1.3.5, 3.1.3.89). Catalysed by 5'/3'-nucleotidase: RFYW14_01639; 5'-nucleotidase: RFYW14_01246; 5'-nucleotidase / UDP-sugar diphosphatase: RFYW14_02815.
  Deoxyadenosine => Deoxyinosine. Deoxyadenosine + H2O <=> Deoxyinosine + Ammonia (R02556, EC 3.5.4.4). Catalysed by adenosine deaminase: RFYW14_00131.
  Deoxyadenosine <=> Adenine. Deoxyadenosine + Orthophosphate <=> Adenine + 2-Deoxy-D-ribose 1-phosphate (R02557, EC 2.4.2.1). Catalysed by purine-nucleoside phosphorylase: RFYW14_00126.

## Modules complete in this genome
  Adenine ribonucleotide biosynthesis, IMP => ADP,ATP (M00049)
  Guanine ribonucleotide biosynthesis, IMP => GDP,GTP (M00050)
  Pyrimidine ribonucleotide biosynthesis, UMP => UDP/UTP,CDP/CTP (M00052)
  Guanine ribonucleotide degradation, GMP => Urate (M00959)
  Adenine ribonucleotide degradation, AMP => Urate (M00958)
